One subsystem of 999415.3 (emmamglass/ProbioticsAndWomensHealth), a genome-scale metabolic model of Eggerthia catenaformis OT 569 = DSM 20559: 3 reactions and 3 genes.
The model file names no subsystems; reactions are grouped by the subsystem or pathway that their identifiers have in BiGG, VMH, KEGG or MetaCyc, so a group may be only a fragment of its pathway.
The model names genes by KEGG entries, such as pchi:PC41400_05590. These are probably homologs, not this organism's own genes.

- UTP + Glucose-1-phosphate ⇌ UDP-glucose + PPi in the cytosol. GALU (EC 2.7.7.9), encoded by pchi:PC41400_05590.
- 2-keto-3-deoxygluconate + NAD ⇌ 2,5-Diketo-3-deoxy-D-gluconate + NADH + H+ in the cytosol. 2-Dehydro-3-deoxy-D-gluconate:NAD+ 5-oxidoreductase (EC 1.1.1.125, 1.1.1.127), encoded by fpla:A4U99_13720.
- 2,5-Dioxopentanoate + H2O + NADP ⇌ NADPH + 2-Oxoglutarate + 2 H+ in the cytosol. 2,5-dioxopentanoate:NADP+ 5-oxidoreductase (EC 1.2.1.26, 1.2.1.3), encoded by ebm:SG0102_29590.

Subsystem: Pentose and glucuronate interconversions